ecModel (SysBioChalmers/EnzymeConstrained_humanModels): Omega-3 fatty acid metabolism
Organism: Homo sapiens
175 reactions and 38 genes.

reaction | equation | compartment | EC | gene rule | PMID
Prostaglandin-Endoperoxide Synthase | EPA + H+ + NADPH + O2 => H2O + NADP+ + PGH3 | cytosol | 1.14.99.1 | TBCB | -
(arm) | PGH3 => pmet_HMR_2583 | cytosol | - | PTGES3 or PTGES2 or PTGES | -
(No1) | pmet_HMR_2583 [cytosol] + 3.7037e-06 prot_Q15185 [extracellular] => prostaglandin E3 [cytosol] | several | - | PTGES3 | -
(reversible) (arm) | prostaglandin E3 => pmet_HMR_2583_REV | cytosol | - | PTGES3 or PTGES2 or PTGES | -
(reversible) (No1) | 3.7037e-06 prot_Q15185 [extracellular] + pmet_HMR_2583_REV [cytosol] => PGH3 [cytosol] | several | - | PTGES3 | -
(reversible) (No2) | 3.7037e-06 prot_Q9H7Z7 [extracellular] + pmet_HMR_2583_REV [cytosol] => PGH3 [cytosol] | several | - | PTGES2 | -
(reversible) (No3) | 3.7037e-06 prot_O14684 [extracellular] + pmet_HMR_2583_REV [cytosol] => PGH3 [cytosol] | several | - | PTGES | -
(No2) | pmet_HMR_2583 [cytosol] + 3.7037e-06 prot_Q9H7Z7 [extracellular] => prostaglandin E3 [cytosol] | several | - | PTGES2 | -
(No3) | pmet_HMR_2583 [cytosol] + 3.7037e-06 prot_O14684 [extracellular] => prostaglandin E3 [cytosol] | several | - | PTGES | -
HMR_2582 | EPA + H+ + NADPH + O2 => H2O + NADP+ + PGH3 | nucleus | 1.14.99.1 | TBCB | -
(arm) | PGH3 => pmet_HMR_2584 | nucleus | - | PTGES3 or PTGES2 or PTGES | -
(No1) | 3.7037e-06 prot_Q15185 [extracellular] + pmet_HMR_2584 [nucleus] => prostaglandin E3 [nucleus] | several | - | PTGES3 | -
(reversible) (arm) | prostaglandin E3 => pmet_HMR_2584_REV | nucleus | - | PTGES3 or PTGES2 or PTGES | -
(reversible) (No1) | 3.7037e-06 prot_Q15185 [extracellular] + pmet_HMR_2584_REV [nucleus] => PGH3 [nucleus] | several | - | PTGES3 | -
(reversible) (No2) | 3.7037e-06 prot_Q9H7Z7 [extracellular] + pmet_HMR_2584_REV [nucleus] => PGH3 [nucleus] | several | - | PTGES2 | -
(reversible) (No3) | 3.7037e-06 prot_O14684 [extracellular] + pmet_HMR_2584_REV [nucleus] => PGH3 [nucleus] | several | - | PTGES | -
(No2) | 3.7037e-06 prot_Q9H7Z7 [extracellular] + pmet_HMR_2584 [nucleus] => prostaglandin E3 [nucleus] | several | - | PTGES2 | -
(No3) | 3.7037e-06 prot_O14684 [extracellular] + pmet_HMR_2584 [nucleus] => prostaglandin E3 [nucleus] | several | - | PTGES | -
(arm) | H+ + linolenoyl-CoA + NADPH + O2 => pmet_HMR_2472 | cytosol | - | FADS2 or FADS1 or FADS3 | -
(No1) | 0.0073409 prot_O95864 [extracellular] + pmet_HMR_2472 [cytosol] => (6Z,9Z,12Z,15Z)-octadecatetraenoyl-CoA [cytosol] + 2 H2O [cytosol] + NADP+ [cytosol] | several | - | FADS2 | -
(arm) | (6Z,9Z,12Z,15Z)-octadecatetraenoyl-CoA + H+ + malonyl-CoA => pmet_HMR_2475 | cytosol | - | ELOVL5 or ELOVL1 or ELOVL7 or ELOVL6 or ELOVL2 | -
(No1) | 0.00010288 prot_Q9NYP7 [extracellular] + pmet_HMR_2475 [cytosol] => 3-keto-eicosa-8,11,14,17-all-cis-tetraenoyl-CoA [cytosol] + CO2 [cytosol] + CoA [cytosol] | several | - | ELOVL5 | -
(No1) | 3-keto-eicosa-8,11,14,17-all-cis-tetraenoyl-CoA [cytosol] + H+ [cytosol] + NADPH [cytosol] + 4.7893e-05 prot_Q53GQ0 [extracellular] => 3(S)-hydroxy-all-cis-8,11,14,17-eicosatetraenoyl-CoA [cytosol] + NADP+ [cytosol] | several | - | HSD17B12 | -
(arm) | 3(S)-hydroxy-all-cis-8,11,14,17-eicosatetraenoyl-CoA => pmet_HMR_2480 | cytosol | - | HACD3 or HIGD2A or HACD1 or HACD2 | -
(No1) | 6.6138e-11 prot_Q9P035 [extracellular] + pmet_HMR_2480 [cytosol] => eicosa-(2E,8Z,11Z,14Z,17Z)-pentaenoyl-CoA [cytosol] + H2O [cytosol] | several | - | HACD3 | -
(No1) | eicosa-(2E,8Z,11Z,14Z,17Z)-pentaenoyl-CoA [cytosol] + H+ [cytosol] + NADPH [cytosol] + 0.0016244 prot_Q9NZ01 [extracellular] => (8Z,11Z,14Z,17Z)-eicosatetraenoyl-CoA [cytosol] + NADP+ [cytosol] | several | - | TECR | -
(arm) | (8Z,11Z,14Z,17Z)-eicosatetraenoyl-CoA + H+ + NADPH + O2 => pmet_HMR_2484 | cytosol | - | FADS2 or FADS1 or FADS3 | -
(No1) | 0.0073409 prot_O95864 [extracellular] + pmet_HMR_2484 [cytosol] => (5Z,8Z,11Z,14Z,17Z)-eicosapentaenoyl-CoA [cytosol] + 2 H2O [cytosol] + NADP+ [cytosol] | several | - | FADS2 | -
(arm) | (5Z,8Z,11Z,14Z,17Z)-eicosapentaenoyl-CoA + H+ + malonyl-CoA => pmet_HMR_2486 | cytosol | - | ELOVL5 or ELOVL1 or ELOVL7 or ELOVL6 or ELOVL2 | -
(No1) | 0.00010288 prot_Q9NYP7 [extracellular] + pmet_HMR_2486 [cytosol] => 3-oxo-docosa-7,10,13,16,19-all-cis-pentaenoyl-CoA [cytosol] + CO2 [cytosol] + CoA [cytosol] | several | - | ELOVL5 | -
(No1) | 3-oxo-docosa-7,10,13,16,19-all-cis-pentaenoyl-CoA [cytosol] + H+ [cytosol] + NADPH [cytosol] + 4.7893e-05 prot_Q53GQ0 [extracellular] => 3(S)-hydroxy-docosa-7,10,13,16,19-all-cis-pentaenoyl-CoA [cytosol] + NADP+ [cytosol] | several | - | HSD17B12 | -
(arm) | 3(S)-hydroxy-docosa-7,10,13,16,19-all-cis-pentaenoyl-CoA => pmet_HMR_2491 | cytosol | - | HACD3 or HIGD2A or HACD1 or HACD2 | -
(No1) | 6.6138e-11 prot_Q9P035 [extracellular] + pmet_HMR_2491 [cytosol] => 2-trans-7,10,13,16,19-all-cis-docosahexaenoyl-CoA [cytosol] + H2O [cytosol] | several | - | HACD3 | -
(No1) | 2-trans-7,10,13,16,19-all-cis-docosahexaenoyl-CoA [cytosol] + H+ [cytosol] + NADPH [cytosol] + 0.0016244 prot_Q9NZ01 [extracellular] => (7Z,10Z,13Z,16Z,19Z)-docosapentaenoyl-CoA [cytosol] + NADP+ [cytosol] | several | - | TECR | -
(arm) | (7Z,10Z,13Z,16Z,19Z)-docosapentaenoyl-CoA + H+ + malonyl-CoA => pmet_HMR_2497 | cytosol | - | ELOVL5 or ELOVL1 or ELOVL7 or ELOVL6 or ELOVL2 | -
(No1) | 0.00010288 prot_Q9NYP7 [extracellular] + pmet_HMR_2497 [cytosol] => 3-oxo-tetracosa-9,12,15,18,21-all-cis-pentaenoyl-CoA [cytosol] + CO2 [cytosol] + CoA [cytosol] | several | - | ELOVL5 | -
(No1) | 3-oxo-tetracosa-9,12,15,18,21-all-cis-pentaenoyl-CoA [cytosol] + H+ [cytosol] + NADPH [cytosol] + 4.7893e-05 prot_Q53GQ0 [extracellular] => 3(S)-hydroxy-tetracosa-9,12,15,18,21-all-cis-pentaenoyl-CoA [cytosol] + NADP+ [cytosol] | several | - | HSD17B12 | -
(arm) | 3(S)-hydroxy-tetracosa-9,12,15,18,21-all-cis-pentaenoyl-CoA => pmet_HMR_2501 | cytosol | - | HACD3 or HIGD2A or HACD1 or HACD2 | -
(No1) | 6.6138e-11 prot_Q9P035 [extracellular] + pmet_HMR_2501 [cytosol] => 2-trans-9,12,15,18,21-all-cis-tetracosahexaenoyl-CoA [cytosol] + H2O [cytosol] | several | - | HACD3 | -
(No1) | 2-trans-9,12,15,18,21-all-cis-tetracosahexaenoyl-CoA [cytosol] + H+ [cytosol] + NADPH [cytosol] + 0.0016244 prot_Q9NZ01 [extracellular] => (9Z,12Z,15Z,18Z,21Z)-tetracosapentaenoyl-CoA [cytosol] + NADP+ [cytosol] | several | - | TECR | -
(arm) | (9Z,12Z,15Z,18Z,21Z)-tetracosapentaenoyl-CoA + H+ + NADH + O2 => pmet_HMR_2505 | cytosol | - | FADS2 or FADS1 or FADS3 | -
(No1) | 0.0073409 prot_O95864 [extracellular] + pmet_HMR_2505 [cytosol] => (6Z,9Z,12Z,15Z,18Z,21Z)-tetracosahexaenoyl-CoA [cytosol] + 2 H2O [cytosol] + NAD+ [cytosol] | several | - | FADS2 | -
(No2) | 0.00079365 prot_O60427 [extracellular] + pmet_HMR_2505 [cytosol] => (6Z,9Z,12Z,15Z,18Z,21Z)-tetracosahexaenoyl-CoA [cytosol] + 2 H2O [cytosol] + NAD+ [cytosol] | several | - | FADS1 | -
(No3) | 0.00079365 prot_Q9Y5Q0 [extracellular] + pmet_HMR_2505 [cytosol] => (6Z,9Z,12Z,15Z,18Z,21Z)-tetracosahexaenoyl-CoA [cytosol] + 2 H2O [cytosol] + NAD+ [cytosol] | several | - | FADS3 | -
(No2) | 6.6138e-11 prot_Q9BW72 [extracellular] + pmet_HMR_2501 [cytosol] => 2-trans-9,12,15,18,21-all-cis-tetracosahexaenoyl-CoA [cytosol] + H2O [cytosol] | several | - | HIGD2A | -
(No3) | 6.6138e-11 prot_B0YJ81 [extracellular] + pmet_HMR_2501 [cytosol] => 2-trans-9,12,15,18,21-all-cis-tetracosahexaenoyl-CoA [cytosol] + H2O [cytosol] | several | - | HACD1 | -
(No4) | 6.6138e-11 prot_Q6Y1H2 [extracellular] + pmet_HMR_2501 [cytosol] => 2-trans-9,12,15,18,21-all-cis-tetracosahexaenoyl-CoA [cytosol] + H2O [cytosol] | several | - | HACD2 | -
(No2) | 0.00010288 prot_Q9BW60 [extracellular] + pmet_HMR_2497 [cytosol] => 3-oxo-tetracosa-9,12,15,18,21-all-cis-pentaenoyl-CoA [cytosol] + CO2 [cytosol] + CoA [cytosol] | several | - | ELOVL1 | -
(No3) | 0.00010288 prot_A1L3X0 [extracellular] + pmet_HMR_2497 [cytosol] => 3-oxo-tetracosa-9,12,15,18,21-all-cis-pentaenoyl-CoA [cytosol] + CO2 [cytosol] + CoA [cytosol] | several | - | ELOVL7 | -
(No4) | 0.00010288 prot_Q9H5J4 [extracellular] + pmet_HMR_2497 [cytosol] => 3-oxo-tetracosa-9,12,15,18,21-all-cis-pentaenoyl-CoA [cytosol] + CO2 [cytosol] + CoA [cytosol] | several | - | ELOVL6 | -
(No5) | 0.00010288 prot_Q9NXB9 [extracellular] + pmet_HMR_2497 [cytosol] => 3-oxo-tetracosa-9,12,15,18,21-all-cis-pentaenoyl-CoA [cytosol] + CO2 [cytosol] + CoA [cytosol] | several | - | ELOVL2 | -
(No2) | 6.6138e-11 prot_Q9BW72 [extracellular] + pmet_HMR_2491 [cytosol] => 2-trans-7,10,13,16,19-all-cis-docosahexaenoyl-CoA [cytosol] + H2O [cytosol] | several | - | HIGD2A | -
(No3) | 6.6138e-11 prot_B0YJ81 [extracellular] + pmet_HMR_2491 [cytosol] => 2-trans-7,10,13,16,19-all-cis-docosahexaenoyl-CoA [cytosol] + H2O [cytosol] | several | - | HACD1 | -
(No4) | 6.6138e-11 prot_Q6Y1H2 [extracellular] + pmet_HMR_2491 [cytosol] => 2-trans-7,10,13,16,19-all-cis-docosahexaenoyl-CoA [cytosol] + H2O [cytosol] | several | - | HACD2 | -
(No2) | 0.00010288 prot_Q9BW60 [extracellular] + pmet_HMR_2486 [cytosol] => 3-oxo-docosa-7,10,13,16,19-all-cis-pentaenoyl-CoA [cytosol] + CO2 [cytosol] + CoA [cytosol] | several | - | ELOVL1 | -
(No3) | 0.00010288 prot_A1L3X0 [extracellular] + pmet_HMR_2486 [cytosol] => 3-oxo-docosa-7,10,13,16,19-all-cis-pentaenoyl-CoA [cytosol] + CO2 [cytosol] + CoA [cytosol] | several | - | ELOVL7 | -
(No4) | 0.00010288 prot_Q9H5J4 [extracellular] + pmet_HMR_2486 [cytosol] => 3-oxo-docosa-7,10,13,16,19-all-cis-pentaenoyl-CoA [cytosol] + CO2 [cytosol] + CoA [cytosol] | several | - | ELOVL6 | -
(No5) | 0.00010288 prot_Q9NXB9 [extracellular] + pmet_HMR_2486 [cytosol] => 3-oxo-docosa-7,10,13,16,19-all-cis-pentaenoyl-CoA [cytosol] + CO2 [cytosol] + CoA [cytosol] | several | - | ELOVL2 | -
(No2) | 0.00079365 prot_O60427 [extracellular] + pmet_HMR_2484 [cytosol] => (5Z,8Z,11Z,14Z,17Z)-eicosapentaenoyl-CoA [cytosol] + 2 H2O [cytosol] + NADP+ [cytosol] | several | - | FADS1 | -
(No3) | 0.00079365 prot_Q9Y5Q0 [extracellular] + pmet_HMR_2484 [cytosol] => (5Z,8Z,11Z,14Z,17Z)-eicosapentaenoyl-CoA [cytosol] + 2 H2O [cytosol] + NADP+ [cytosol] | several | - | FADS3 | -
(arm) | (8Z,11Z,14Z,17Z)-eicosatetraenoyl-CoA + H+ + malonyl-CoA => pmet_HMR_2515 | cytosol | - | ELOVL5 or ELOVL1 or ELOVL7 or ELOVL6 or ELOVL2 | -
(No1) | 0.00010288 prot_Q9NYP7 [extracellular] + pmet_HMR_2515 [cytosol] => 3-oxo-docosa-10,13,16,19-all-cis-tetraenoyl-CoA [cytosol] + CO2 [cytosol] + CoA [cytosol] | several | - | ELOVL5 | -
(No1) | 3-oxo-docosa-10,13,16,19-all-cis-tetraenoyl-CoA [cytosol] + H+ [cytosol] + NADPH [cytosol] + 4.7893e-05 prot_Q53GQ0 [extracellular] => 3(S)-hydroxy-docosa-10,13,16,19-all-cis-tetraenoyl-CoA [cytosol] + NADP+ [cytosol] | several | - | HSD17B12 | -
(arm) | 3(S)-hydroxy-docosa-10,13,16,19-all-cis-tetraenoyl-CoA => pmet_HMR_2518 | cytosol | - | HACD3 or HIGD2A or HACD1 or HACD2 | -
(No1) | 6.6138e-11 prot_Q9P035 [extracellular] + pmet_HMR_2518 [cytosol] => H2O [cytosol] + trans,cis,cis,cis,cis-2,10,13,16,19-docosapentaenoyl-CoA [cytosol] | several | - | HACD3 | -
(No1) | H+ [cytosol] + NADPH [cytosol] + trans,cis,cis,cis,cis-2,10,13,16,19-docosapentaenoyl-CoA [cytosol] + 0.0016244 prot_Q9NZ01 [extracellular] => 10,13,16,19-docosatetraenoyl-CoA [cytosol] + NADP+ [cytosol] | several | - | TECR | -
(arm) | 10,13,16,19-docosatetraenoyl-CoA + H+ + malonyl-CoA => pmet_HMR_2522 | cytosol | - | ELOVL5 or ELOVL1 or ELOVL7 or ELOVL6 or ELOVL2 | -
(No1) | 0.00010288 prot_Q9NYP7 [extracellular] + pmet_HMR_2522 [cytosol] => 3-oxo-tetracosa-12,15,18,21-all-cis-tetraenoyl-CoA [cytosol] + CO2 [cytosol] + CoA [cytosol] | several | - | ELOVL5 | -
(No1) | 3-oxo-tetracosa-12,15,18,21-all-cis-tetraenoyl-CoA [cytosol] + H+ [cytosol] + NADPH [cytosol] + 4.7893e-05 prot_Q53GQ0 [extracellular] => 3(S)-hydroxy-tetracosa-12,15,18,21-all-cis-tetraenoyl-CoA [cytosol] + NADP+ [cytosol] | several | - | HSD17B12 | -
(arm) | 3(S)-hydroxy-tetracosa-12,15,18,21-all-cis-tetraenoyl-CoA => pmet_HMR_2526 | cytosol | - | HACD3 or HIGD2A or HACD1 or HACD2 | -
(No1) | 6.6138e-11 prot_Q9P035 [extracellular] + pmet_HMR_2526 [cytosol] => H2O [cytosol] + trans,cis,cis,cis,cis-2,12,15,18,21-tetracosapentaenoyl-CoA [cytosol] | several | - | HACD3 | -
(No1) | H+ [cytosol] + NADPH [cytosol] + trans,cis,cis,cis,cis-2,12,15,18,21-tetracosapentaenoyl-CoA [cytosol] + 0.0016244 prot_Q9NZ01 [extracellular] => 12,15,18,21-tetracosatetraenoyl-CoA [cytosol] + NADP+ [cytosol] | several | - | TECR | -
(No2) | 6.6138e-11 prot_Q9BW72 [extracellular] + pmet_HMR_2526 [cytosol] => H2O [cytosol] + trans,cis,cis,cis,cis-2,12,15,18,21-tetracosapentaenoyl-CoA [cytosol] | several | - | HIGD2A | -
(No3) | 6.6138e-11 prot_B0YJ81 [extracellular] + pmet_HMR_2526 [cytosol] => H2O [cytosol] + trans,cis,cis,cis,cis-2,12,15,18,21-tetracosapentaenoyl-CoA [cytosol] | several | - | HACD1 | -
(No4) | 6.6138e-11 prot_Q6Y1H2 [extracellular] + pmet_HMR_2526 [cytosol] => H2O [cytosol] + trans,cis,cis,cis,cis-2,12,15,18,21-tetracosapentaenoyl-CoA [cytosol] | several | - | HACD2 | -
(No2) | 0.00010288 prot_Q9BW60 [extracellular] + pmet_HMR_2522 [cytosol] => 3-oxo-tetracosa-12,15,18,21-all-cis-tetraenoyl-CoA [cytosol] + CO2 [cytosol] + CoA [cytosol] | several | - | ELOVL1 | -
(No3) | 0.00010288 prot_A1L3X0 [extracellular] + pmet_HMR_2522 [cytosol] => 3-oxo-tetracosa-12,15,18,21-all-cis-tetraenoyl-CoA [cytosol] + CO2 [cytosol] + CoA [cytosol] | several | - | ELOVL7 | -
(No4) | 0.00010288 prot_Q9H5J4 [extracellular] + pmet_HMR_2522 [cytosol] => 3-oxo-tetracosa-12,15,18,21-all-cis-tetraenoyl-CoA [cytosol] + CO2 [cytosol] + CoA [cytosol] | several | - | ELOVL6 | -
(No5) | 0.00010288 prot_Q9NXB9 [extracellular] + pmet_HMR_2522 [cytosol] => 3-oxo-tetracosa-12,15,18,21-all-cis-tetraenoyl-CoA [cytosol] + CO2 [cytosol] + CoA [cytosol] | several | - | ELOVL2 | -
(No2) | 6.6138e-11 prot_Q9BW72 [extracellular] + pmet_HMR_2518 [cytosol] => H2O [cytosol] + trans,cis,cis,cis,cis-2,10,13,16,19-docosapentaenoyl-CoA [cytosol] | several | - | HIGD2A | -
(No3) | 6.6138e-11 prot_B0YJ81 [extracellular] + pmet_HMR_2518 [cytosol] => H2O [cytosol] + trans,cis,cis,cis,cis-2,10,13,16,19-docosapentaenoyl-CoA [cytosol] | several | - | HACD1 | -
(No4) | 6.6138e-11 prot_Q6Y1H2 [extracellular] + pmet_HMR_2518 [cytosol] => H2O [cytosol] + trans,cis,cis,cis,cis-2,10,13,16,19-docosapentaenoyl-CoA [cytosol] | several | - | HACD2 | -
(No2) | 0.00010288 prot_Q9BW60 [extracellular] + pmet_HMR_2515 [cytosol] => 3-oxo-docosa-10,13,16,19-all-cis-tetraenoyl-CoA [cytosol] + CO2 [cytosol] + CoA [cytosol] | several | - | ELOVL1 | -
(No3) | 0.00010288 prot_A1L3X0 [extracellular] + pmet_HMR_2515 [cytosol] => 3-oxo-docosa-10,13,16,19-all-cis-tetraenoyl-CoA [cytosol] + CO2 [cytosol] + CoA [cytosol] | several | - | ELOVL7 | -
(No4) | 0.00010288 prot_Q9H5J4 [extracellular] + pmet_HMR_2515 [cytosol] => 3-oxo-docosa-10,13,16,19-all-cis-tetraenoyl-CoA [cytosol] + CO2 [cytosol] + CoA [cytosol] | several | - | ELOVL6 | -
(No5) | 0.00010288 prot_Q9NXB9 [extracellular] + pmet_HMR_2515 [cytosol] => 3-oxo-docosa-10,13,16,19-all-cis-tetraenoyl-CoA [cytosol] + CO2 [cytosol] + CoA [cytosol] | several | - | ELOVL2 | -
(No2) | 6.6138e-11 prot_Q9BW72 [extracellular] + pmet_HMR_2480 [cytosol] => eicosa-(2E,8Z,11Z,14Z,17Z)-pentaenoyl-CoA [cytosol] + H2O [cytosol] | several | - | HIGD2A | -
(No3) | 6.6138e-11 prot_B0YJ81 [extracellular] + pmet_HMR_2480 [cytosol] => eicosa-(2E,8Z,11Z,14Z,17Z)-pentaenoyl-CoA [cytosol] + H2O [cytosol] | several | - | HACD1 | -
(No4) | 6.6138e-11 prot_Q6Y1H2 [extracellular] + pmet_HMR_2480 [cytosol] => eicosa-(2E,8Z,11Z,14Z,17Z)-pentaenoyl-CoA [cytosol] + H2O [cytosol] | several | - | HACD2 | -
(No2) | 0.00010288 prot_Q9BW60 [extracellular] + pmet_HMR_2475 [cytosol] => 3-keto-eicosa-8,11,14,17-all-cis-tetraenoyl-CoA [cytosol] + CO2 [cytosol] + CoA [cytosol] | several | - | ELOVL1 | -
(No3) | 0.00010288 prot_A1L3X0 [extracellular] + pmet_HMR_2475 [cytosol] => 3-keto-eicosa-8,11,14,17-all-cis-tetraenoyl-CoA [cytosol] + CO2 [cytosol] + CoA [cytosol] | several | - | ELOVL7 | -
(No4) | 0.00010288 prot_Q9H5J4 [extracellular] + pmet_HMR_2475 [cytosol] => 3-keto-eicosa-8,11,14,17-all-cis-tetraenoyl-CoA [cytosol] + CO2 [cytosol] + CoA [cytosol] | several | - | ELOVL6 | -
(No5) | 0.00010288 prot_Q9NXB9 [extracellular] + pmet_HMR_2475 [cytosol] => 3-keto-eicosa-8,11,14,17-all-cis-tetraenoyl-CoA [cytosol] + CO2 [cytosol] + CoA [cytosol] | several | - | ELOVL2 | -
(No2) | 0.00079365 prot_O60427 [extracellular] + pmet_HMR_2472 [cytosol] => (6Z,9Z,12Z,15Z)-octadecatetraenoyl-CoA [cytosol] + 2 H2O [cytosol] + NADP+ [cytosol] | several | - | FADS1 | -
(No3) | 0.00079365 prot_Q9Y5Q0 [extracellular] + pmet_HMR_2472 [cytosol] => (6Z,9Z,12Z,15Z)-octadecatetraenoyl-CoA [cytosol] + 2 H2O [cytosol] + NADP+ [cytosol] | several | - | FADS3 | -
(arm) | (6Z,9Z,12Z,15Z,18Z,21Z)-tetracosahexaenoyl-CoA + O2 => pmet_HMR_2510 | peroxisome | - | ACOX3 or ACOX1 | -
(No1) | 12.8601 prot_O15254 [extracellular] + pmet_HMR_2510 [peroxisome] => delta2-THA-CoA [peroxisome] + H2O2 [peroxisome] | several | - | ACOX3 | -
(No1) | delta2-THA-CoA [peroxisome] + H2O [peroxisome] + 1.5288e-07 prot_P40939 [extracellular] + 1.5288e-07 prot_Q08426 [extracellular] + 1.5288e-07 prot_O75521 [extracellular] + 1.5288e-07 prot_P42126 [extracellular] => 3-hydroxy-THA-CoA [peroxisome] | several | - | HADHA and EHHADH and ECI1 and ECI2 | -
(No1) | 3-hydroxy-THA-CoA [peroxisome] + NAD+ [peroxisome] + 1.5288e-07 prot_Q08426 [extracellular] + 1.5288e-07 prot_P09110 [extracellular] + 1.5288e-07 prot_P51659 [extracellular] => 3-keto-THA-CoA [peroxisome] + H+ [peroxisome] + NADH [peroxisome] | several | - | ACAA1 and EHHADH and HSD17B4 | -
(No1) | 3-keto-THA-CoA [peroxisome] + CoA [peroxisome] + 1.8769e-05 prot_P09110 [extracellular] + 1.8769e-05 prot_Q9ULV0 [extracellular] => (4Z,7Z,10Z,13Z,16Z,19Z)-docosahexaenoyl-CoA [peroxisome] + acetyl-CoA [peroxisome] | several | - | ACAA1 and MYO5B | -
(No2) | pmet_HMR_2510 [peroxisome] + 12.8601 prot_Q15067 [extracellular] => delta2-THA-CoA [peroxisome] + H2O2 [peroxisome] | several | - | ACOX1 | -
(arm) | H+ + linolenoyl-CoA + malonyl-CoA => pmet_HMR_2530 | cytosol | - | ELOVL5 or ELOVL1 or ELOVL7 or ELOVL6 or ELOVL2 | -
(No1) | 0.00010288 prot_Q9NYP7 [extracellular] + pmet_HMR_2530 [cytosol] => 3-oxoeicosa-cis,cis,cis-11,14,17-trienoyl-CoA [cytosol] + CO2 [cytosol] + CoA [cytosol] | several | - | ELOVL5 | -
(No1) | 3-oxoeicosa-cis,cis,cis-11,14,17-trienoyl-CoA [cytosol] + H+ [cytosol] + NADPH [cytosol] + 4.7893e-05 prot_Q53GQ0 [extracellular] => (3S)-hydroxy-eicosa-cis,cis,cis-11,14,17-trienoyl-CoA [cytosol] + NADP+ [cytosol] | several | - | HSD17B12 | -
(arm) | (3S)-hydroxy-eicosa-cis,cis,cis-11,14,17-trienoyl-CoA => pmet_HMR_2535 | cytosol | - | HACD3 or HIGD2A or HACD1 or HACD2 | -
(No1) | 6.6138e-11 prot_Q9P035 [extracellular] + pmet_HMR_2535 [cytosol] => H2O [cytosol] + trans,cis,cis,cis-2,11,14,17-eicosatetraenoyl-CoA [cytosol] | several | - | HACD3 | -
(No1) | H+ [cytosol] + NADPH [cytosol] + trans,cis,cis,cis-2,11,14,17-eicosatetraenoyl-CoA [cytosol] + 0.0016244 prot_Q9NZ01 [extracellular] => (11Z,14Z,17Z)-eicosatrienoyl-CoA [cytosol] + NADP+ [cytosol] | several | - | TECR | -
(arm) | (11Z,14Z,17Z)-eicosatrienoyl-CoA + H+ + malonyl-CoA => pmet_HMR_2540 | cytosol | - | ELOVL5 or ELOVL1 or ELOVL7 or ELOVL6 or ELOVL2 | -
(No1) | 0.00010288 prot_Q9NYP7 [extracellular] + pmet_HMR_2540 [cytosol] => 3-oxo-docosa-13,16,19-all-cis-trienoyl-CoA [cytosol] + CO2 [cytosol] + CoA [cytosol] | several | - | ELOVL5 | -
(No1) | 3-oxo-docosa-13,16,19-all-cis-trienoyl-CoA [cytosol] + H+ [cytosol] + NADPH [cytosol] + 4.7893e-05 prot_Q53GQ0 [extracellular] => 3(S)-hydroxy-docosa-13,16,19-all-cis-trienoyl-CoA [cytosol] + NADP+ [cytosol] | several | - | HSD17B12 | -
(arm) | 3(S)-hydroxy-docosa-13,16,19-all-cis-trienoyl-CoA => pmet_HMR_2542 | cytosol | - | HACD3 or HIGD2A or HACD1 or HACD2 | -
(No1) | 6.6138e-11 prot_Q9P035 [extracellular] + pmet_HMR_2542 [cytosol] => H2O [cytosol] + trans,cis,cis,cis-2,13,16,19-docosatetraenoyl-CoA [cytosol] | several | - | HACD3 | -
(No1) | H+ [cytosol] + NADPH [cytosol] + trans,cis,cis,cis-2,13,16,19-docosatetraenoyl-CoA [cytosol] + 0.0016244 prot_Q9NZ01 [extracellular] => 13,16,19-docosatrienoyl-CoA [cytosol] + NADP+ [cytosol] | several | - | TECR | -
(No2) | 6.6138e-11 prot_Q9BW72 [extracellular] + pmet_HMR_2542 [cytosol] => H2O [cytosol] + trans,cis,cis,cis-2,13,16,19-docosatetraenoyl-CoA [cytosol] | several | - | HIGD2A | -
(No3) | 6.6138e-11 prot_B0YJ81 [extracellular] + pmet_HMR_2542 [cytosol] => H2O [cytosol] + trans,cis,cis,cis-2,13,16,19-docosatetraenoyl-CoA [cytosol] | several | - | HACD1 | -
(No4) | 6.6138e-11 prot_Q6Y1H2 [extracellular] + pmet_HMR_2542 [cytosol] => H2O [cytosol] + trans,cis,cis,cis-2,13,16,19-docosatetraenoyl-CoA [cytosol] | several | - | HACD2 | -
(No2) | 0.00010288 prot_Q9BW60 [extracellular] + pmet_HMR_2540 [cytosol] => 3-oxo-docosa-13,16,19-all-cis-trienoyl-CoA [cytosol] + CO2 [cytosol] + CoA [cytosol] | several | - | ELOVL1 | -
(No3) | 0.00010288 prot_A1L3X0 [extracellular] + pmet_HMR_2540 [cytosol] => 3-oxo-docosa-13,16,19-all-cis-trienoyl-CoA [cytosol] + CO2 [cytosol] + CoA [cytosol] | several | - | ELOVL7 | -
(No4) | 0.00010288 prot_Q9H5J4 [extracellular] + pmet_HMR_2540 [cytosol] => 3-oxo-docosa-13,16,19-all-cis-trienoyl-CoA [cytosol] + CO2 [cytosol] + CoA [cytosol] | several | - | ELOVL6 | -
(No5) | 0.00010288 prot_Q9NXB9 [extracellular] + pmet_HMR_2540 [cytosol] => 3-oxo-docosa-13,16,19-all-cis-trienoyl-CoA [cytosol] + CO2 [cytosol] + CoA [cytosol] | several | - | ELOVL2 | -
(No2) | 6.6138e-11 prot_Q9BW72 [extracellular] + pmet_HMR_2535 [cytosol] => H2O [cytosol] + trans,cis,cis,cis-2,11,14,17-eicosatetraenoyl-CoA [cytosol] | several | - | HIGD2A | -
(No3) | 6.6138e-11 prot_B0YJ81 [extracellular] + pmet_HMR_2535 [cytosol] => H2O [cytosol] + trans,cis,cis,cis-2,11,14,17-eicosatetraenoyl-CoA [cytosol] | several | - | HACD1 | -
(No4) | 6.6138e-11 prot_Q6Y1H2 [extracellular] + pmet_HMR_2535 [cytosol] => H2O [cytosol] + trans,cis,cis,cis-2,11,14,17-eicosatetraenoyl-CoA [cytosol] | several | - | HACD2 | -
(No2) | 0.00010288 prot_Q9BW60 [extracellular] + pmet_HMR_2530 [cytosol] => 3-oxoeicosa-cis,cis,cis-11,14,17-trienoyl-CoA [cytosol] + CO2 [cytosol] + CoA [cytosol] | several | - | ELOVL1 | -
(No3) | 0.00010288 prot_A1L3X0 [extracellular] + pmet_HMR_2530 [cytosol] => 3-oxoeicosa-cis,cis,cis-11,14,17-trienoyl-CoA [cytosol] + CO2 [cytosol] + CoA [cytosol] | several | - | ELOVL7 | -
(No4) | 0.00010288 prot_Q9H5J4 [extracellular] + pmet_HMR_2530 [cytosol] => 3-oxoeicosa-cis,cis,cis-11,14,17-trienoyl-CoA [cytosol] + CO2 [cytosol] + CoA [cytosol] | several | - | ELOVL6 | -
(No5) | 0.00010288 prot_Q9NXB9 [extracellular] + pmet_HMR_2530 [cytosol] => 3-oxoeicosa-cis,cis,cis-11,14,17-trienoyl-CoA [cytosol] + CO2 [cytosol] + CoA [cytosol] | several | - | ELOVL2 | -
(No1) | EPA [cytosol] + O2 [cytosol] + 0.034722 prot_P09917 [extracellular] => 5(S)-HpEPE [cytosol] | several | - | ALOX5 | -
HMR_2549 | 5(S)-HpEPE => H2O + leukotriene A5 | cytosol | - | - | -
(reversible) | H2O + leukotriene A5 => 5(S)-HpEPE | cytosol | - | - | -
(reversible) | 5(S)-HpEPE + 2 H+ => 5(S)-HEPE + H2O | cytosol | - | - | -
HMR_2545 | 5(S)-HEPE + H2O => 5(S)-HpEPE + 2 H+ | cytosol | - | - | -
(arm) | 5(S)-HEPE + NADP+ => pmet_HMR_2546 | cytosol | - | DHRS4 or CBR1 or CBR3 | -
(No1) | pmet_HMR_2546 [cytosol] + 1.1431e-06 prot_Q9BTZ2 [extracellular] => 5-oxo-EPE [cytosol] + H+ [cytosol] + NADPH [cytosol] | several | - | DHRS4 | -
(reversible) (arm) | 5-oxo-EPE + H+ + NADPH => pmet_HMR_2546_REV | cytosol | - | DHRS4 or CBR1 or CBR3 | -
(reversible) (No1) | 1.5518e-06 prot_Q9BTZ2 [extracellular] + pmet_HMR_2546_REV [cytosol] => 5(S)-HEPE [cytosol] + NADP+ [cytosol] | several | - | DHRS4 | -
(reversible) (No2) | 1.5518e-06 prot_P16152 [extracellular] + pmet_HMR_2546_REV [cytosol] => 5(S)-HEPE [cytosol] + NADP+ [cytosol] | several | - | CBR1 | -
(reversible) (No3) | 1.5518e-06 prot_O75828 [extracellular] + pmet_HMR_2546_REV [cytosol] => 5(S)-HEPE [cytosol] + NADP+ [cytosol] | several | - | CBR3 | -
(No2) | pmet_HMR_2546 [cytosol] + 1.1431e-06 prot_P16152 [extracellular] => 5-oxo-EPE [cytosol] + H+ [cytosol] + NADPH [cytosol] | several | - | CBR1 | -
(No3) | pmet_HMR_2546 [cytosol] + 1.1431e-06 prot_O75828 [extracellular] => 5-oxo-EPE [cytosol] + H+ [cytosol] + NADPH [cytosol] | several | - | CBR3 | -
(No1) | H2O [cytosol] + leukotriene A5 [cytosol] + 0.00013355 prot_P09960 [extracellular] => leukotriene B5 [cytosol] | several | - | LTA4H | -
(No1) | H+ [cytosol] + leukotriene B5 [cytosol] + NADPH [cytosol] + O2 [cytosol] + 0.0006065 prot_Q9HBI6 [extracellular] => 20-hydroxy-LTB5 [cytosol] + H2O [cytosol] + NADP+ [cytosol] | several | - | CYP4F11 | -
(reversible) (No1) | leukotriene B5 [cytosol] + 0.00013355 prot_P09960 [extracellular] => H2O [cytosol] + leukotriene A5 [cytosol] | several | - | LTA4H | -
(No1) | H+ [endoplasmic reticulum] + leukotriene B5 [endoplasmic reticulum] + NADPH [endoplasmic reticulum] + O2 [endoplasmic reticulum] + 0.0006065 prot_Q9HBI6 [extracellular] => 20-hydroxy-LTB5 [endoplasmic reticulum] + H2O [endoplasmic reticulum] + NADP+ [endoplasmic reticulum] | several | - | CYP4F11 | -
(No1) | 15(R)-HEPE [cytosol] + O2 [cytosol] + 0.034722 prot_P09917 [extracellular] => 5(S),6(S)-epoxy-15(R)-HEPE [cytosol] + H2O [cytosol] | several | - | ALOX5 | -
(No1) | 5(S),6(S)-epoxy-15(R)-HEPE [cytosol] + H2O [cytosol] + 0.00020745 prot_P07099 [extracellular] => 15-epi-lipoxin B5 [cytosol] | several | - | EPHX1 | -
(No1) | 5(S),6(S)-epoxy-15(R)-HEPE [cytosol] + H2O [cytosol] + 0.00020745 prot_P07099 [extracellular] => 15-epi-lipoxin A5 [cytosol] | several | - | EPHX1 | -
(No1) | EPA [endoplasmic reticulum] + O2 [endoplasmic reticulum] + 5.2659e-08 prot_P23219 [extracellular] => 15(R)-HpEPE [endoplasmic reticulum] | several | - | PTGS1 | -
(reversible) | 15(R)-HpEPE + 2 H+ => 15(R)-HEPE + H2O | endoplasmic reticulum | - | - | -
HMR 2571 | 15(R)-HEPE + H2O => 15(R)-HpEPE + 2 H+ | endoplasmic reticulum | - | - | -
(No1) | 15(R)-HEPE [endoplasmic reticulum] + O2 [endoplasmic reticulum] + 0.034722 prot_P09917 [extracellular] => 5(S),6(S)-epoxy-15(R)-HEPE [endoplasmic reticulum] + H2O [endoplasmic reticulum] | several | - | ALOX5 | -
(No1) | 5(S),6(S)-epoxy-15(R)-HEPE [endoplasmic reticulum] + H2O [endoplasmic reticulum] + 0.00020745 prot_P07099 [extracellular] => 15-epi-lipoxin A5 [endoplasmic reticulum] | several | - | EPHX1 | -
(No1) | 5(S),6(S)-epoxy-15(R)-HEPE [endoplasmic reticulum] + H2O [endoplasmic reticulum] + 0.00020745 prot_P07099 [extracellular] => 15-epi-lipoxin B5 [endoplasmic reticulum] | several | - | EPHX1 | -
(No1) | EPA [peroxisome] + O2 [peroxisome] + 5.2659e-08 prot_P23219 [extracellular] => 15(R)-HpEPE [peroxisome] | several | - | PTGS1 | -
(reversible) | 15(R)-HpEPE + 2 H+ => 15(R)-HEPE + H2O | peroxisome | - | - | -
HMR_2577 | 15(R)-HEPE + H2O => 15(R)-HpEPE + 2 H+ | peroxisome | - | - | -
(No1) | 15(R)-HEPE [peroxisome] + O2 [peroxisome] + 0.034722 prot_P09917 [extracellular] => 5(S),6(S)-epoxy-15(R)-HEPE [peroxisome] + H2O [peroxisome] | several | - | ALOX5 | -
(No1) | 5(S),6(S)-epoxy-15(R)-HEPE [peroxisome] + H2O [peroxisome] + 0.00020745 prot_P07099 [extracellular] => 15-epi-lipoxin A5 [peroxisome] | several | - | EPHX1 | -
(No1) | 5(S),6(S)-epoxy-15(R)-HEPE [peroxisome] + H2O [peroxisome] + 0.00020745 prot_P07099 [extracellular] => 15-epi-lipoxin B5 [peroxisome] | several | - | EPHX1 | -
(arm) | 5(S)-HEPE + NADP+ => pmet_HMR_2548 | peroxisome | - | DHRS4 or CBR1 or CBR3 | -
(No1) | 1.1431e-06 prot_Q9BTZ2 [extracellular] + pmet_HMR_2548 [peroxisome] => 5-oxo-EPE [peroxisome] + H+ [peroxisome] + NADPH [peroxisome] | several | - | DHRS4 | -
(reversible) (arm) | 5-oxo-EPE + H+ + NADPH => pmet_HMR_2548_REV | peroxisome | - | DHRS4 or CBR1 or CBR3 | -
(reversible) (No1) | 1.5518e-06 prot_Q9BTZ2 [extracellular] + pmet_HMR_2548_REV [peroxisome] => 5(S)-HEPE [peroxisome] + NADP+ [peroxisome] | several | - | DHRS4 | -
(reversible) (No2) | 1.5518e-06 prot_P16152 [extracellular] + pmet_HMR_2548_REV [peroxisome] => 5(S)-HEPE [peroxisome] + NADP+ [peroxisome] | several | - | CBR1 | -
(reversible) (No3) | 1.5518e-06 prot_O75828 [extracellular] + pmet_HMR_2548_REV [peroxisome] => 5(S)-HEPE [peroxisome] + NADP+ [peroxisome] | several | - | CBR3 | -
(No2) | 1.1431e-06 prot_P16152 [extracellular] + pmet_HMR_2548 [peroxisome] => 5-oxo-EPE [peroxisome] + H+ [peroxisome] + NADPH [peroxisome] | several | - | CBR1 | -
(No3) | 1.1431e-06 prot_O75828 [extracellular] + pmet_HMR_2548 [peroxisome] => 5-oxo-EPE [peroxisome] + H+ [peroxisome] + NADPH [peroxisome] | several | - | CBR3 | -
(arm) | H2O + leukotriene C5 => pmet_HMR_2556 | cytosol | - | GGT1 or GGT7 or GGTLC3 | -
(No1) | 2.4155e-07 prot_P19440 [extracellular] + pmet_HMR_2556 [cytosol] => glutamate [cytosol] + leukotriene D5 [cytosol] | several | - | GGT1 | -
(reversible) (arm) | glutamate + leukotriene D5 => pmet_HMR_2556_REV | cytosol | - | GGT1 or GGT7 or GGTLC3 | -
(reversible) (No1) | 2.4155e-07 prot_P19440 [extracellular] + pmet_HMR_2556_REV [cytosol] => H2O [cytosol] + leukotriene C5 [cytosol] | several | - | GGT1 | -
(reversible) (No2) | 2.4155e-07 prot_Q9UJ14 [extracellular] + pmet_HMR_2556_REV [cytosol] => H2O [cytosol] + leukotriene C5 [cytosol] | several | - | GGT7 | -
(reversible) (No3) | 2.4155e-07 prot_B5MD39 [extracellular] + pmet_HMR_2556_REV [cytosol] => H2O [cytosol] + leukotriene C5 [cytosol] | several | - | GGTLC3 | -
(No2) | 2.4155e-07 prot_Q9UJ14 [extracellular] + pmet_HMR_2556 [cytosol] => glutamate [cytosol] + leukotriene D5 [cytosol] | several | - | GGT7 | -
(No3) | 2.4155e-07 prot_B5MD39 [extracellular] + pmet_HMR_2556 [cytosol] => glutamate [cytosol] + leukotriene D5 [cytosol] | several | - | GGTLC3 | -

Genes: TBCB, FADS2, FADS1, FADS3, ELOVL5, ELOVL1, ELOVL7, ELOVL6, ELOVL2, HSD17B12, HACD3, HIGD2A, HACD1, HACD2, TECR, ACOX3, ACOX1, HADHA, EHHADH, ECI1, ECI2, ACAA1, HSD17B4, MYO5B, ALOX5, DHRS4, CBR1, CBR3, LTA4H, CYP4F11, GGT1, GGT7, GGTLC3, EPHX1, PTGS1, PTGES3, PTGES2, PTGES